Pathway: Ether lipid metabolism - Campylobacter jejuni subsp. jejuni ICDCCJ07001
KEGG pathway cjn00565
Organism: Campylobacter jejuni subsp. jejuni ICDCCJ07001 (Prokaryotes > Bacteria > Campylobacterota > Campylobacter)
Genes are placed on KEGG's reference pathway by orthology. The organism may not use every step.
Class: Metabolism > Lipid metabolism

## Reactions
- O-1-Alk-1-enyl-2-acyl-sn-glycero-3-phosphoethanolamine => 1-(1-Alkenyl)-sn-glycero-3-phosphoethanolamine. O-1-Alk-1-enyl-2-acyl-sn-glycero-3-phosphoethanolamine + H2O <=> 1-(1-Alkenyl)-sn-glycero-3-phosphoethanolamine + Carboxylate (R07379, EC 3.1.1.4). Catalysed by phospholipase A1/A2: ICDCCJ07001_1283.
- 1-Radyl-2-acyl-sn-glycero-3-phosphocholine => 1-Organyl-2-lyso-sn-glycero-3-phosphocholine. 1-Radyl-2-acyl-sn-glycero-3-phosphocholine + H2O <=> 1-Organyl-2-lyso-sn-glycero-3-phosphocholine + Carboxylate (R07387, EC 3.1.1.4). Catalysed by phospholipase A1/A2: ICDCCJ07001_1283.
